Flavonoid, isoflavonoid, and polyphenol metabolism in Escherichia coli DEC10E
Subsystem of AGORA2 Escherichia coli DEC10E, a genome-scale metabolic model of Escherichia coli DEC10E, version 2.01. It holds 23 reactions and 21 genes.

1. S-Adenosyl-L-methionine:zymosterol C-methyltransferase
   S-Adenosyl-L-methionine + zymosterol <-> S-Adenosyl-L-homocysteine + Fecosterol + H+  (cytosol)
   Genes: WP_000816232.1 or BE83_RS08905

2. S-Adenosyl-L-methionine: Cycloartenol Methyltransferase
   S-Adenosyl-L-methionine + Cycloartenol <-> 24-Methylenecycloartanol + S-Adenosyl-L-homocysteine + H+  (cytosol)
   Genes: BE83_RS08905 or WP_000816232.1

3. S-Adenosyl-L-methionine:cytochrome-c-L-lysine N6-methyltransferase
   Protein N6,N6-dimethyl-L-lysine + S-Adenosyl-L-methionine <-> Protein N6,N6,N6-trimethyl-L-lysine + S-Adenosyl-L-homocysteine  (cytosol)
   Genes: BE83_RS11645

4. S-Adenosyl-L-methionine:calmodulin-L-lysine N6-methyltransferase
   S-Adenosyl-L-methionine + Calmodulin L-lysine <-> S-Adenosyl-L-homocysteine + Calmodulin N6-methyl-L-lysine + H+  (cytosol)
   Genes: BE83_RS11645

5. S-adenosyl-L-methionine:16-methoxy-2,3-dihydro-3-hydroxytabersonine N-methyltransferase
   16-Methoxy-2,3-dihydro-3-hydroxytabersonine + S-Adenosyl-L-methionine <-> S-Adenosyl-L-homocysteine + Deacetoxyvindoline + H+  (cytosol)
   Genes: BE83_RS22645 or WP_000805455.1

6. S-Adenosyl-L-methionine:5,7,4-trihydroxyflavone 4-O-methyltransferase
   S-Adenosyl-L-methionine + Apigenin <-> Acacetin + S-Adenosyl-L-homocysteine + H+  (cytosol)
   Genes: BE83_RS14905 or WP_000098913.1

7. hydroxycinnamoyl-CoA:anthocyanidin 3,5-diglucoside 5-O-glucoside-6-O-hydroxycinnamoyltransferase
   Caffeoyl-CoA + Pelargonidin 3,5-di-beta-D-glucoside <-> CoA + H+ + Pelargonidin 3-glucoside 5-caffeoylglucoside  (cytosol)
   Genes: BE83_RS03540

8. hydroxycinnamoyl-CoA:anthocyanidin 3,5-diglucoside 5-O-glucoside-6-O-hydroxycinnamoyltransferase
   Caffeoyl-CoA + Delphinidin 3,5-diglucoside <-> CoA + Delphinidin 3-glucoside 5-caffoyl-glucoside + H+  (cytosol)
   Genes: BE83_RS03540

9. hydroxycinnamoyl-CoA:anthocyanidin 3,5-diglucoside 5-O-glucoside-6-O-hydroxycinnamoyltransferase
   4-coumaroyl-CoA(4-) + Pelargonidin 3,5-di-beta-D-glucoside <-> Pelargonidin 3-O-beta-D-glucoside 5-O-(6-coumaroyl-beta-D-glucoside) + CoA  (cytosol)
   Genes: BE83_RS03540

10. hydroxycinnamoyl-CoA:anthocyanidin 3,5-diglucoside 5-O-glucoside-6-O-hydroxycinnamoyltransferase
   4-coumaroyl-CoA(4-) + Delphinidin 3,5-diglucoside <-> Delphinidin 3-O-beta-D-glucoside 5-O-(6-coumaroyl-beta-D-glucoside) + CoA  (cytosol)
   Genes: BE83_RS03540

11. hydroxycinnamoyl-CoA:anthocyanidin 3,5-diglucoside 5-O-glucoside-6-O-hydroxycinnamoyltransferase
   Caffeoyl-CoA + Cyanin <-> Cyanidin 3-glucoside 5-caffeoylglucoside + CoA + H+  (cytosol)
   Genes: BE83_RS03540

12. hydroxycinnamoyl-CoA:anthocyanidin 3,5-diglucoside 5-O-glucoside-6-O-hydroxycinnamoyltransferase
   4-coumaroyl-CoA(4-) + Cyanin <-> Cyanidin 3-O-beta-D-glucoside 5-O-(6-coumaroyl-beta-D-glucoside) + CoA  (cytosol)
   Genes: BE83_RS03540

13. Kievitone-hydrate hydro-lyase
   Kievitone hydrate <-> H2O + Kievitone  (cytosol)
   Genes: BE83_RS16715

14. 4-Methylumbelliferyl-acetate acylhydrolase
   4-Methylumbelliferyl acetate + H2O <-> Acetate + H+ + Hymecromone  (cytosol)
   Genes: WP_000801838.1 or BE83_RS20925

15. Malonyl-CoA:anthranilate N-malonyltransferase
   anthranilate + Malonyl-CoA <-> CoA + N-Malonylanthranilate  (cytosol)
   Genes: BE83_RS22495 or WP_001186650.1

16. (R)-mandelate:NAD+ 2-oxidoreductase
   NAD+ + (R)-Mandelate <-> Benzoylformate + H+ + NADH  (cytosol)
   Genes: WP_000799956.1 or WP_001289162.1 or BE83_RS05640

17. quercetin:oxygen 2,3-oxidoreductase (decyclizing)
   O2 + Quercetin <-> 2-Protocatechoylphloroglucinolcarboxylate + carbon monoxide  (cytosol)
   Genes: WP_000639811.1

18. (R)-(+)-Citronellal:NAD+ Oxidoreductase
   H2O + NAD+ + (R)-(+)-Citronellal <-> Citronellate + 2 H+ + NADH  (cytosol)
   Genes: WP_000799956.1 or WP_001289162.1 or BE83_RS05640

19. (S)-(-)-Citronellal:NAD+ Oxidoreductase
   H2O + NAD+ + (S)-3,7-Dimethyloct-6-enal <-> Citronellate + 2 H+ + NADH  (cytosol)
   Genes: WP_000799956.1 or BE83_RS05640 or WP_001289162.1

20. thiomorpholine-3-carboxylate:NADP+ 5,6-oxidoreductase
   NADP+ + Thiomorpholine 3-carboxylate <-> 3,4-Dehydrothiomorpholine-3-carboxylate + H+ + NADPH  (cytosol)
   Genes: WP_001028096.1 or BE83_RS18195

21. thiomorpholine-3-carboxylate:NAD+ 5,6-oxidoreductase
   NAD+ + Thiomorpholine 3-carboxylate <-> 3,4-Dehydrothiomorpholine-3-carboxylate + H+ + NADH  (cytosol)
   Genes: WP_001028096.1 or BE83_RS18195

22. violaxanthin-neoxanthin isomerase (epoxide-opening)
   Violaxanthin <-> Neoxanthin  (cytosol)
   Genes: BE83_RS23285 or BE83_RS19335

23. violaxanthin-neoxanthin isomerase (epoxide-opening)
   9-cis-Neoxanthin <-> 9-cis-Violaxanthin  (cytosol)
   Genes: BE83_RS23285 or BE83_RS19335